Gut microbiome atlas model msp_0280: Selenocompound metabolism
Organism: Sutterella wadsworthensis 2 (metagenomic species pangenome msp_0280)
4 reactions.
The model file names no subsystems; reactions are grouped by the subsystem or pathway that their identifiers have in BiGG, VMH, KEGG or MetaCyc, so a group may be only a fragment of its pathway.

- H2O + Selenomethionine <=> NH3 + 2-Oxobutyrate + Methaneselenol in the cytosol. Selenomethionine methanethiol-lyase (deaminating) (EC 4.4.1.11), no gene assigned.
- ATP + Selenate <=> PPi + Adenylylselenate in the cytosol. ATP:sulfate adenylyltransferase (EC 2.7.7.4), no gene assigned.
- H2O + Selenocystathionine => NH3 + Pyruvate + Selenohomocysteine in the cytosol. Selenocystathionine L-homocysteine-lyase (deaminating) (EC 4.4.1.8), no gene assigned.
- 3 NADPH + 3 H+ + Selenite => 3 H2O + 3 NADP + Selenide in the cytosol. Hydrogen selenide:NADP+ oxidoreductase (EC 1.8.1.-), no gene assigned.